Eubacterium_rectale_M104_1_fna_assembly_RAST_fbamodel_SEED_model (hzauzqy/Exogenous-Nutrients): Glycine, serine and threonine metabolism
Organism: an organism or community that the file does not name
18 reactions and 19 genes.
The model file names no subsystems; reactions are grouped by the subsystem or pathway that their identifiers have in BiGG, VMH, KEGG or MetaCyc, so a group may be only a fragment of its pathway.

1. ATP:L-aspartate 4-phosphotransferase (rxn00337_c0), EC 2.7.2.4
   ATP + L-Aspartate <-> ADP + 4-Phospho-L-aspartate  (cytosol_0)
   Genes: COBRAProtein224

2. L-Aspartate-4-semialdehyde:NADP+ oxidoreductase (phosphorylating) (rxn01643_c0), EC 1.2.1.11
   H+ + NADPH + 4-Phospho-L-aspartate -> NADP + Phosphate + L-Aspartate4-semialdehyde  (cytosol_0)
   Genes: COBRAProtein311

3. L-Homoserine:NAD+ oxidoreductase (rxn01301_c0), EC 1.1.1.3
   NAD + L-Homoserine <-> H+ + NADH + L-Aspartate4-semialdehyde  (cytosol_0)
   Genes: COBRAProtein310

4. L-Homoserine:NADP+ oxidoreductase (rxn01302_c0), EC 1.1.1.3
   NADP + L-Homoserine <-> H+ + NADPH + L-Aspartate4-semialdehyde  (cytosol_0)
   Genes: COBRAProtein310

5. ATP:(R)-glycerate 3-phosphotransferase (rxn01102_c0), EC 2.7.1.31
   ATP + Glycerate -> H+ + ADP + 3-Phosphoglycerate  (cytosol_0)
   Genes: COBRAProtein253

6. 3-Phospho-D-glycerate:NAD+ 2-oxidoreductase (rxn01101_c0), EC 1.1.1.95
   NAD + 3-Phosphoglycerate <-> H+ + NADH + 3-Phosphonooxypyruvate  (cytosol_0)
   Genes: COBRAProtein584 or COBRAProtein585

7. 3-Phosphoserine:2-oxoglutarate aminotransferase (rxn02914_c0), EC 2.6.1.52
   2-Oxoglutarate + phosphoserine <-> L-Glutamate + 3-Phosphonooxypyruvate  (cytosol_0)
   Genes: COBRAProtein644

8. Sarcosine:oxygen oxidoreductase (demethylating) (rxn00433_c0), EC 1.5.3.1
   H2O + O2 + Sarcosine -> Glycine + H2O2 + Formaldehyde  (cytosol_0)
   Genes: COBRAProtein296

9. 5,10-Methylenetetrahydrofolate:glycine hydroxymethyltransferase (rxn00692_c0), EC 2.1.2.1
   H2O + Glycine + 5-10-Methylenetetrahydrofolate <-> L-Serine + Tetrahydrofolate  (cytosol_0)
   Genes: COBRAProtein276 or COBRAProtein275

10. L-serine ammonia-lyase (rxn00165_c0), EC 4.2.1.13, 4.3.1.17, 4.3.1.19
   L-Serine -> Pyruvate + NH3  (cytosol_0)
   Genes: COBRAProtein207

11. L serine hydro lyase adding 1 C indol 3 ylglycerol 3 phosphate L tryptophan and glyceraldehyde 3 phosphate forming (rxn01964_c0), EC 4.2.1.20
   L-Serine + Indoleglycerol phosphate -> H2O + Glyceraldehyde3-phosphate + L-Tryptophan  (cytosol_0)
   Genes: COBRAProtein220 and COBRAProtein221

12. L threonine acetaldehyde lyase glycine forming (rxn00541_c0), EC 4.1.2.5
   L-Threonine <-> Glycine + Acetaldehyde  (cytosol_0)
   Genes: COBRAProtein593

13. L-Allothreonine acetaldehyde-lyase (rxn04142_c0), EC 4.1.2.48, 4.1.2.49, 4.1.2.5
   L-Allothreonine <-> Glycine + Acetaldehyde  (cytosol_0)
   Genes: COBRAProtein593

14. ATP:L-homoserine O-phosphotransferase (rxn01300_c0), EC 2.7.1.39
   ATP + L-Homoserine -> H+ + ADP + O-Phospho-L-homoserine  (cytosol_0)
   Genes: COBRAProtein361

15. O phospho L homoserine phosphate lyase adding waterL threonine forming (rxn01069_c0), EC 4.2.3.1, 4.2.99.2
   H2O + O-Phospho-L-homoserine -> Phosphate + L-Threonine  (cytosol_0)
   Genes: COBRAProtein538

16. L threonine ammonia lyase 2 oxobutanoate forming (rxn00737_c0), EC 4.3.1.19
   L-Threonine -> NH3 + 2-Oxobutyrate  (cytosol_0)
   Genes: COBRAProtein207

17. O phospho L serine phosphohydrolase (rxn00420_c0), EC 3.1.3.3
   H2O + phosphoserine -> L-Serine + Phosphate  (cytosol_0)
   Genes: COBRAProtein361

18. choline dehydrogenase (rxn10770_c0), EC 1.1.1.1
   NAD + Choline <-> H+ + NADH + Betaine aldehyde  (cytosol_0)
   Genes: COBRAProtein16 or COBRAProtein14 or COBRAProtein15

Genes: COBRAProtein207, COBRAProtein224, COBRAProtein253, COBRAProtein276, COBRAProtein275, COBRAProtein296, COBRAProtein310, COBRAProtein311, COBRAProtein361, COBRAProtein538, COBRAProtein584, COBRAProtein585, COBRAProtein593, COBRAProtein16, COBRAProtein14, COBRAProtein15, COBRAProtein220, COBRAProtein221, COBRAProtein644